L_lactis_NZ9000 (DriesClose/Validation-PaRMMoSaHN): (5Z)-dodecenoate biosynthesis II
Organism: an organism or community that the file does not name
45 reactions and 6 genes.

1. Dodecanoyl-[acyl-carrier protein]:malonyl-CoA C-acyltransferase(decarboxylating, oxoacyl- and enoyl-reducing), EC 1.3.1.9
   H+ + NADH + (2E)-Dodecenoyl-[acp] -> NAD + Dodecanoyl-ACP  (cytosol)
   Genes: KDHFCO_02875 or KDHFCO_09475
   KEGG R04724; MetaNetX MNXR109080

2. dodecanoyl-[acyl-carrier-protein]:malonyl-[acyl-carrier-protein] C-acyltransferase (decarboxylating), EC 2.3.1.180
   H+ + Dodecanoyl-ACP + Malonyl-acyl-carrierprotein- -> CO2 + 3-oxotetradecanoyl-acp + ACP  (cytosol)
   Genes: KDHFCO_09245 or KDHFCO_09265 or KDHFCO_09475
   KEGG R04726; MetaNetX MNXR109082

3. (3R)-3-Hydroxybutanoyl-[acyl-carrier-protein] hydro-lyase, EC 4.2.1.59, 4.2.1.58, 4.2.1.60, 4.2.1.61
   (R)-3-Hydroxybutanoyl-[acyl-carrier protein] -> H2O + But-2-enoyl-[acyl-carrier protein]  (cytosol)
   Genes: KDHFCO_02870 or KDHFCO_09235
   KEGG R04428; MetaNetX MNXR94886

4. Butyryl-[acyl-carrier protein]:malonyl-CoA C-acyltransferase(decarboxylating, oxoacyl- and enoyl-reducing), EC 1.3.1.9
   H+ + NADH + But-2-enoyl-[acyl-carrier protein] -> NAD + Butyryl-ACP  (cytosol)
   Genes: KDHFCO_02875 or KDHFCO_09475
   KEGG R04429; MetaNetX MNXR108883

5. butyryl-[acyl-carrier protein]:malonyl-[acyl-carrier-protein] C-acyltransferase (decarboxylating), EC 2.3.1.180
   H+ + Butyryl-ACP + Malonyl-acyl-carrierprotein- -> CO2 + 3-Oxohexanoyl-[acp] + ACP  (cytosol)
   Genes: KDHFCO_09245 or KDHFCO_09265 or KDHFCO_09475
   KEGG R04952; MetaNetX MNXR109245

6. 3-hydroxyacyl-[acyl-carrier-protein] dehydratase (n-C4:0), EC 4.2.1.59, 4.2.1.58, 4.2.1.60, 4.2.1.61
   (R)-3-Hydroxyacyl-[acyl-carrier protein] <-> H2O + But-2-enoyl-[acyl-carrier protein]  (cytosol)
   Genes: KDHFCO_02870 or KDHFCO_09235

7. (3R)-3-Hydroxybutanoyl-[acyl-carrier-protein] hydro-lyase, EC 4.2.1.59, 4.2.1.58, 4.2.1.60, 4.2.1.61
   D-3-Hydroxyhexanoyl-[acp] <-> H2O + (2E)-Hexenoyl-[acp]  (cytosol)
   Genes: KDHFCO_02870 or KDHFCO_09235 or KDHFCO_09475
   KEGG R04954; MetaNetX MNXR94887

8. Hexanoyl-[acyl-carrier protein]:malonyl-CoA C-acyltransferase(decarboxylating, oxoacyl- and enoyl-reducing), EC 1.3.1.9
   H+ + NADH + (2E)-Hexenoyl-[acp] -> NAD + Hexanoyl-ACP  (cytosol)
   Genes: KDHFCO_02875 or KDHFCO_09475
   KEGG R04955; MetaNetX MNXR109246

9. hexanoyl-[acyl-carrier protein]:malonyl-[acyl-carrier-protein] C-acyltransferase (decarboxylating), EC 2.3.1.180
   H+ + Hexanoyl-ACP + Malonyl-acyl-carrierprotein- -> CO2 + 3-oxooctanoyl-acp + ACP  (cytosol)
   Genes: KDHFCO_09245 or KDHFCO_09265 or KDHFCO_09475
   KEGG R04957; MetaNetX MNXR109248

10. (3R)-3-Hydroxypalmitoyl-[acyl-carrier-protein] hydro-lyase, EC 4.2.1.59, 4.2.1.58, 4.2.1.60, 4.2.1.61
   R-3-hydroxypalmitoyl-acyl-carrierprotein- <-> H2O + (2E)-Hexadecenoyl-[acp]  (cytosol)
   Genes: KDHFCO_02870 or KDHFCO_09235 or KDHFCO_09475
   KEGG R04544; MetaNetX MNXR94881

11. Hexadecanoyl-[acyl-carrier protein]:malonyl-CoA C-acyltransferase(decarboxylating, oxoacyl- and enoyl-reducing), EC 1.3.1.9
   H+ + NADH + (2E)-Hexadecenoyl-[acp] -> NAD + hexadecanoyl-acp  (cytosol)
   Genes: KDHFCO_02875 or KDHFCO_09475
   KEGG R04969; MetaNetX MNXR109258

12. trans hexadecenoyl-[acp] reductase, EC 1.3.1.9
   H+ + NADH + (2E)-Hexadecenoyl-[acp] -> NAD + Palmitoyl-ACP  (cytosol)
   Genes: KDHFCO_02875

13. 3-oxoacyl-[acyl-carrier-protein] synthase (n-C18:0), EC 2.3.1.179, 2.3.1.41
   H+ + Malonyl-acyl-carrierprotein- + Palmitoyl-ACP -> CO2 + ACP + 3-Oxooctadecanoyl-[acyl-carrier protein]  (cytosol)
   Genes: KDHFCO_09245

14. (3R)-3-Hydroxybutanoyl-[acyl-carrier-protein] hydro-lyase, EC 4.2.1.59, 4.2.1.58, 4.2.1.60, 4.2.1.61
   (R)-3-Hydroxydecanoyl-[acyl-carrier protein] <-> H2O + (2E)-Decenoyl-[acp]  (cytosol)
   Genes: KDHFCO_02870 or KDHFCO_09235 or KDHFCO_09475
   KEGG R04535; MetaNetX MNXR94876

15. Decanoyl-[acyl-carrier protein]:malonyl-CoA C-acyltransferase(decarboxylating, oxoacyl- and enoyl-reducing), EC 1.3.1.9
   H+ + NADH + (2E)-Decenoyl-[acp] -> NAD + Decanoyl-ACP  (cytosol)
   Genes: KDHFCO_02875 or KDHFCO_09475
   KEGG R04961; MetaNetX MNXR109252

16. Decanoyl-[acyl-carrier protein]:malonyl-[acyl-carrier-protein] C-acyltransferase (decarboxylating), EC 2.3.1.180
   H+ + Decanoyl-ACP + Malonyl-acyl-carrierprotein- -> CO2 + 3-oxododecanoyl-acp + ACP  (cytosol)
   Genes: KDHFCO_09245 or KDHFCO_09265 or KDHFCO_09475
   KEGG R04963; MetaNetX MNXR109254

17. (3R)-3-Hydroxybutanoyl-[acyl-carrier-protein] hydro-lyase, EC 4.2.1.59, 4.2.1.58, 4.2.1.60, 4.2.1.61
   (R)-3-Hydroxyoctanoyl-[acyl-carrier protein] -> H2O + (2E)-Octenoyl-[acp]  (cytosol)
   Genes: KDHFCO_02870 or KDHFCO_09235 or KDHFCO_09475
   KEGG R04537; MetaNetX MNXR94888

18. Octanoyl-[acyl-carrier protein]:malonyl-CoA C-acyltransferase(decarboxylating, oxoacyl- and enoyl-reducing), EC 1.3.1.9
   H+ + NADH + (2E)-Octenoyl-[acp] -> NAD + Octanoyl-ACP  (cytosol)
   Genes: KDHFCO_02875 or KDHFCO_09475
   KEGG R04958; MetaNetX MNXR109249

19. Octanoyl-[acyl-carrier protein]:malonyl-[acyl-carrier-protein] C-acyltransferase (decarboxylating), EC 2.3.1.180
   H+ + Octanoyl-ACP + Malonyl-acyl-carrierprotein- -> CO2 + 3-oxodecanoyl-acp + ACP  (cytosol)
   Genes: KDHFCO_09245 or KDHFCO_09265 or KDHFCO_09475
   KEGG R04960; MetaNetX MNXR109251

20. (3R)-3-Hydroxypalmitoyl-[acyl-carrier-protein] hydro-lyase, EC 4.2.1.59, 4.2.1.58, 4.2.1.60, 4.2.1.61
   HMA <-> H2O + (2E)-Tetradecenoyl-[acp]  (cytosol)
   Genes: KDHFCO_02870 or KDHFCO_09235 or KDHFCO_09475
   KEGG R04568; MetaNetX MNXR94879

21. Tetradecanoyl-[acyl-carrier protein]:malonyl-CoA C-acyltransferase(decarboxylating, oxoacyl- and enoyl-reducing), EC 1.3.1.9
   H+ + NADH + (2E)-Tetradecenoyl-[acp] -> NAD + Myristoyl-ACP  (cytosol)
   Genes: KDHFCO_02875 or KDHFCO_09475
   KEGG R04966; MetaNetX MNXR109255

22. Tetradecanoyl-[acyl-carrier protein]:malonyl-[acyl-carrier-protein] C-acyltransferase (decarboxylating), EC 2.3.1.180
   H+ + Myristoyl-ACP + Malonyl-acyl-carrierprotein- -> CO2 + 3-oxohexadecanoyl-acp + ACP  (cytosol)
   Genes: KDHFCO_09245 or KDHFCO_09265 or KDHFCO_09475
   KEGG R04968; MetaNetX MNXR109257

23. acyl-[acyl-carrier-protein]:NAD+ oxidoreductase, EC 1.3.1.9
   H+ + NADH + trans-2,3-Dehydroacyl-[acyl-carrier protein] -> NAD + Acyl-[acyl-carrier protein]  (cytosol)
   Genes: KDHFCO_02875
   KEGG R01403; MetaNetX MNXR106970

24. (3R)-3-Hydroxypalmitoyl-[acyl-carrier protein] hydro-lyase, EC 4.2.1.59, 4.2.1.58, 4.2.1.60, 4.2.1.61
   R-3-hydroxypalmitoyl-acyl-carrierprotein- <-> H2O + 2-Hexadecenoyl-[acyl-carrier protein]  (cytosol)
   Genes: KDHFCO_02870 or KDHFCO_09235

25. rxn07579, EC 1.3.1.9
   H+ + NADH + (2E)-Octadecenoyl-[acp] -> NAD + Stearoyl-[acyl-carrier protein]  (cytosol)
   Genes: KDHFCO_02875
   KEGG R07765; MetaNetX MNXR111353

26. 3-hydroxyacyl-[acyl-carrier-protein] dehydratase (n-C12:1), EC 4.2.1.59, 4.2.1.58, 4.2.1.60, 4.2.1.61
   (R)-3-hydroxy-cis-dodec-5-enoyl-[acyl-carrier protein] -> H2O + trans-3-cis-5-dodecenoyl-[acyl-carrier protein]  (cytosol)
   Genes: KDHFCO_02870 or KDHFCO_09235

27. enoyl-[acyl-carrier-protein] reductase (NADH) (n-C12:1), EC 1.3.1.9
   H+ + NADH + trans-3-cis-5-dodecenoyl-[acyl-carrier protein] <-> NAD + cis-dodec-5-enoyl-[acyl-carrier protein]  (cytosol)
   Genes: KDHFCO_02875

28. 3-oxoacyl-[acyl-carrier-protein] synthase (n-C14:1), EC 2.3.1.179, 2.3.1.41
   H+ + Malonyl-acyl-carrierprotein- + cis-dodec-5-enoyl-[acyl-carrier protein] -> CO2 + ACP + 3-oxo-cis-myristol-7-eoyl-[acyl-carrier protein]  (cytosol)
   Genes: KDHFCO_09245

29. 3-hydroxyacyl-[acyl-carrier-protein] dehydratase (n-C14:1), EC 4.2.1.59, 4.2.1.58, 4.2.1.60, 4.2.1.61
   (R)-3-hydroxy-cis-myristol-7-eoyl-[acyl-carrier protein] -> H2O + trans-3-cis-7-myristoleoyl-[acyl-carrier protein]  (cytosol)
   Genes: KDHFCO_02870 or KDHFCO_09235

30. enoyl-[acyl-carrier-protein] reductase (NADH) (n-C14:1), EC 1.3.1.9
   H+ + NADH + trans-3-cis-7-myristoleoyl-[acyl-carrier protein] <-> NAD + Tetradecenoyl-ACP  (cytosol)
   Genes: KDHFCO_02875

31. 3-oxoacyl-[acyl-carrier-protein] synthase (n-C16:1), EC 2.3.1.179, 2.3.1.41
   H+ + Malonyl-acyl-carrierprotein- + Tetradecenoyl-ACP -> CO2 + ACP + 3-oxo-cis-palm-9-eoyl-[acyl-carrier protein]  (cytosol)
   Genes: KDHFCO_09245

32. 3-hydroxyacyl-[acyl-carrier-protein] dehydratase (n-C16:1), EC 4.2.1.59, 4.2.1.58, 4.2.1.60, 4.2.1.61
   (R)-3-hydroxy-cis-palm-9-eoyl-[acyl-carrier protein] -> H2O + trans-3-cis-9-palmitoleoyl-[acyl-carrier protein]  (cytosol)
   Genes: KDHFCO_02870 or KDHFCO_09235

33. enoyl-[acyl-carrier-protein] reductase (NADH) (n-C16:1), EC 1.3.1.9
   H+ + NADH + trans-3-cis-9-palmitoleoyl-[acyl-carrier protein] <-> NAD + Hexadecenoyl-ACP  (cytosol)
   Genes: KDHFCO_02875

34. 3-oxoacyl-[acyl-carrier-protein] synthase (n-C18:1), EC 2.3.1.179, 2.3.1.41
   H+ + Malonyl-acyl-carrierprotein- + Hexadecenoyl-ACP -> CO2 + ACP + 3-oxo-cis-vacc-11-enoyl-[acyl-carrier protein]  (cytosol)
   Genes: KDHFCO_09245

35. 3-hydroxyacyl-[acyl-carrier-protein] dehydratase (n-C18:0), EC 4.2.1.59, 4.2.1.58, 4.2.1.60, 4.2.1.61
   R-3-Hydroxyoctadecanoyl-acyl-carrierprotein- -> H2O + trans-octadec-2-enoyl-[acyl-carrier protein]  (cytosol)
   Genes: KDHFCO_02870 or KDHFCO_09235
   KEGG R07764; MetaNetX MNXR94883

36. 3-hydroxyacyl-[acyl-carrier-protein] dehydratase (n-C18:1), EC 4.2.1.59, 4.2.1.58, 4.2.1.60, 4.2.1.61
   (R)-3-hydroxy-cis-vacc-11-enoyl-[acyl-carrier protein] -> H2O + trans-3-cis-11-vacceoyl-[acyl-carrier protein]  (cytosol)
   Genes: KDHFCO_02870 or KDHFCO_09235

37. enoyl-[acyl-carrier-protein] reductase (NADH) (n-C18:1), EC 1.3.1.9
   H+ + NADH + trans-3-cis-11-vacceoyl-[acyl-carrier protein] <-> NAD + Octadecenoyl-ACP  (cytosol)
   Genes: KDHFCO_02875

38. 3-oxoacyl-[acyl-carrier-protein] synthase (n-C12:1), EC 2.3.1.179, 2.3.1.41
   H+ + Malonyl-acyl-carrierprotein- + cis-dec-3-enoyl-[acyl-carrier protein] -> CO2 + ACP + 3-oxo-cis-dodec-5-enoyl-[acyl-carrier protein]  (cytosol)
   Genes: KDHFCO_09245

39. b-ketoacyl synthetase (Iso-C14:0), EC 2.3.1.179, 2.3.1.41
   12 H+ + 8 NADPH + 4 Malonyl-acyl-carrierprotein- + Iso-C6:0 ACP -> 4 H2O + 4 CO2 + 8 NADP + 4 ACP + Iso-C14:0 ACP  (cytosol)
   Genes: KDHFCO_09245

40. b-ketoacyl synthetase (Iso-C15:0), EC 2.3.1.179, 2.3.1.41
   12 H+ + 8 NADPH + 4 Malonyl-acyl-carrierprotein- + Iso-C7:0 ACP -> 4 H2O + 4 CO2 + 8 NADP + 4 ACP + iso-C15:0 ACP  (cytosol)
   Genes: KDHFCO_09245

41. b-ketoacyl synthetase (C15:0), EC 2.3.1.179, 2.3.1.41
   15 H+ + 10 NADPH + 5 Malonyl-acyl-carrierprotein- + Fatty Acid (n-C5:0 ACP) -> 5 H2O + 5 CO2 + 10 NADP + 5 ACP + pentadecanoyl-ACP (n-C15:0ACP)  (cytosol)
   Genes: KDHFCO_09245

42. b-ketoacyl synthetase (Iso-C16:0), EC 2.3.1.179, 2.3.1.41
   15 H+ + 10 NADPH + 5 Malonyl-acyl-carrierprotein- + Iso-C6:0 ACP -> 5 H2O + 5 CO2 + 10 NADP + 5 ACP + Iso-C16:0 ACP  (cytosol)
   Genes: KDHFCO_09245

43. b-ketoacyl synthetase (C17:0), EC 2.3.1.179, 2.3.1.41
   18 H+ + 12 NADPH + 6 Malonyl-acyl-carrierprotein- + Fatty Acid (n-C5:0 ACP) -> 6 H2O + 6 CO2 + 12 NADP + 6 ACP + heptadecanoyl-ACP (n-C17:0ACP)  (cytosol)
   Genes: KDHFCO_09245

44. MALONYL-ACPDECARBOX-RXN, EC 2.3.1.179, 2.3.1.41
   H+ + Malonyl-acyl-carrierprotein- -> CO2 + Acetyl-ACP  (cytosol)
   Genes: KDHFCO_09245

45. Acyl-[acyl-carrier-protein]:malonyl-[acyl-carrier-protein] C-acyltransferase (decarboxylating), EC 2.3.1.180
   H+ + Malonyl-acyl-carrierprotein- + Acetyl-ACP -> CO2 + Acetoacetyl-ACP + ACP  (cytosol)
   Genes: KDHFCO_09245 or KDHFCO_09265 or KDHFCO_09475
   KEGG R04355; MetaNetX MNXR100912

Genes: KDHFCO_02875, KDHFCO_09475, KDHFCO_02870, KDHFCO_09235, KDHFCO_09245, KDHFCO_09265